# Alanine, aspartate and glutamate metabolism - Chlamydia trachomatis Ia/SotonIa1
KEGG pathway ctrh00250
Organism: Chlamydia trachomatis Ia/SotonIa1 (Prokaryotes > Bacteria > Chlamydiota > Chlamydia)
The steps and any description are KEGG's general ones. This genome's genes are matched to them by orthology.
Class: Metabolism > Amino acid metabolism

## Reactions
  L-Glutamine => D-Glucosamine 6-phosphate. L-Glutamine + D-Fructose 6-phosphate <=> L-Glutamate + D-Glucosamine 6-phosphate (R00768, EC 2.6.1.16). Catalysed by glutamine---fructose-6-phosphate transaminase (isomerizing): SOTONIA1_00874.
  L-Aspartate <=> Oxaloacetate. L-Aspartate + 2-Oxoglutarate <=> Oxaloacetate + L-Glutamate (R00355, EC 2.6.1.1). Catalysed by aspartate aminotransferase: SOTONIA1_00678.
